De Novo Triacylglycerol Biosynthesis TG(24:0/14:1(9Z)/22:6(4Z,7Z,10Z,13Z,16Z,19Z)) (SMP0020239, PW021114)

Organism: Homo sapiens
Category: Metabolic

Description:
A triglyceride (TG, triacylglycerol, TAG, or triacylglyceride) is an ester derived from glycerol and three fatty acids. Triglycerides are the main constituents of body fat in humans and other animals, as well as vegetable fat. They are also present in the blood to enable the bidirectional transference of adipose fat and blood glucose from the liver, and are a major component of human skin oils. (Wikipedia) De novo biosynthesis of triglycerides is also known as the phosphatidic acid pathway, and it is mainly associated with the liver and adipose tissue. All membrane-localized enzymes are coloured dark green in the image. First, dihydroxyacetone phosphate (or glycerone phosphate) from glycolysis is used by the cytosolic enzyme glycerol-3-phosphate dehydrogenase [NAD(+)] to synthesize sn-glycerol 3-phosphate. Second, the mitochondrial outer membrane enzyme glycerol-3-phosphate acyltransferase esterifies an acyl-group to the sn-1 position of sn-glycerol 3-phosphate to form 1-acyl-sn-glycerol 3-phosphate (lysophosphatidic acid or LPA). The next three steps are localized to the endoplasmic reticulum membrane. The enzyme 1-acyl-sn-glycerol-3-phosphate acyltransferase converts LPA into phosphatidic acid (1,2-diacyl-sn-glycerol 3-phosphate) by esterifying an acyl-group to the sn-2 position of the glycerol backbone. Next, magnesium-dependent phosphatidate phosphatase catalyzes the conversion of phosphatidic acid into diacylglycerol. Last, the enzyme diacylglycerol O-acyltransferase synthesizes triacylglycerol from diacylglycerol and a fatty acyl-CoA.

Steps:
1. NADH + Dihydroxyacetone phosphate + Hydrogen Ion => NAD + Glycerol 3-phosphate; catalyst: Glycerol-3-phosphate dehydrogenase [NAD(+)], cytoplasmic (GPD1)
2. Tetracosanoyl-CoA + Glycerol 3-phosphate => Coenzyme A + LPA(24:0/0:0); catalyst: Glycerol-3-phosphate acyltransferase 1, mitochondrial (GPAM)
3. Myristoleoyl-CoA + LPA(24:0/0:0) => Coenzyme A + PA(24:0/14:1(9Z)); catalyst: 1-acyl-sn-glycerol-3-phosphate acyltransferase alpha (AGPAT1)
4. Water + PA(24:0/14:1(9Z)) => DG(24:0/14:1(9Z)/0:0) + Phosphate; catalyst: Phosphatidate phosphatase LPIN1 (LPIN1)
5. Docosahexaenoyl-CoA + DG(24:0/14:1(9Z)/0:0) => Coenzyme A + TG(24:0/14:1(9Z)/22:6(4Z,7Z,10Z,13Z,16Z,19Z)); catalyst: Diacylglycerol O-acyltransferase 1 (DGAT1)

Linked pathways:
Glycolysis via Dihydroxyacetone phosphate

Proteins:
Glycerol-3-phosphate acyltransferase 1, mitochondrial (GPAM, Q9HCL2); Glycerol-3-phosphate dehydrogenase [NAD(+)], cytoplasmic (GPD1, P21695); 1-acyl-sn-glycerol-3-phosphate acyltransferase alpha (AGPAT1, Q99943); Diacylglycerol O-acyltransferase 1 (DGAT1, O75907); Phosphatidate phosphatase LPIN1 (LPIN1, Q14693)

Metabolites:
Coenzyme A; DG(24:0/14:1(9Z)/0:0); Dihydroxyacetone phosphate; Docosahexaenoyl-CoA; Glycerol 3-phosphate; Hydrogen Ion; LPA(24:0/0:0); Myristoleoyl-CoA; NAD; NADH; PA(24:0/14:1(9Z)); Phosphate; TG(24:0/14:1(9Z)/22:6(4Z,7Z,10Z,13Z,16Z,19Z)); Tetracosanoyl-CoA; Water

References:
PMID 18238778, PMID 21873652, PMID 16214399, PMID 8944226, PMID 24549054, PMID 7772607, PMID 14702039, PMID 17974005